Organism: Homo sapiens
Category: Metabolic

## Description
A triglyceride (TG, triacylglycerol, TAG, or triacylglyceride) is an ester derived from glycerol and three fatty acids. Triglycerides are the main constituents of body fat in humans and other animals, as well as vegetable fat. They are also present in the blood to enable the bidirectional transference of adipose fat and blood glucose from the liver, and are a major component of human skin oils. (Wikipedia) De novo biosynthesis of triglycerides is also known as the phosphatidic acid pathway, and it is mainly associated with the liver and adipose tissue. All membrane-localized enzymes are coloured dark green in the image. First, dihydroxyacetone phosphate (or glycerone phosphate) from glycolysis is used by the cytosolic enzyme glycerol-3-phosphate dehydrogenase [NAD(+)] to synthesize sn-glycerol 3-phosphate. Second, the mitochondrial outer membrane enzyme glycerol-3-phosphate acyltransferase esterifies an acyl-group to the sn-1 position of sn-glycerol 3-phosphate to form 1-acyl-sn-glycerol 3-phosphate (lysophosphatidic acid or LPA). The next three steps are localized to the endoplasmic reticulum membrane. The enzyme 1-acyl-sn-glycerol-3-phosphate acyltransferase converts LPA into phosphatidic acid (1,2-diacyl-sn-glycerol 3-phosphate) by esterifying an acyl-group to the sn-2 position of the glycerol backbone. Next, magnesium-dependent phosphatidate phosphatase catalyzes the conversion of phosphatidic acid into diacylglycerol. Last, the enzyme diacylglycerol O-acyltransferase synthesizes triacylglycerol from diacylglycerol and a fatty acyl-CoA.

## Steps
1. NADH + Dihydroxyacetone phosphate + Hydrogen Ion => NAD + Glycerol 3-phosphate; catalyst: Glycerol-3-phosphate dehydrogenase [NAD(+)], cytoplasmic (GPD1)
2. Stearoyl-CoA + Glycerol 3-phosphate => Coenzyme A + LPA(18:0/0:0); catalyst: Glycerol-3-phosphate acyltransferase 1, mitochondrial (GPAM)
3. LPA(18:0/0:0) + Palmityl-CoA => Coenzyme A + PA(18:0/16:0); catalyst: 1-acyl-sn-glycerol-3-phosphate acyltransferase alpha (AGPAT1)
4. Water + PA(18:0/16:0) => Phosphate + DG(18:0/16:0/0:0); catalyst: Phosphatidate phosphatase LPIN1 (LPIN1)
5. Arachidonyl-CoA + DG(18:0/16:0/0:0) => Coenzyme A + TG(18:0/16:0/20:4(5Z,8Z,11Z,14Z)); catalyst: Diacylglycerol O-acyltransferase 1 (DGAT1)

## Linked pathways
Glycolysis via Dihydroxyacetone phosphate

## Proteins
1-acyl-sn-glycerol-3-phosphate acyltransferase alpha (AGPAT1, Q99943); Diacylglycerol O-acyltransferase 1 (DGAT1, O75907); Glycerol-3-phosphate acyltransferase 1, mitochondrial (GPAM, Q9HCL2); Glycerol-3-phosphate dehydrogenase [NAD(+)], cytoplasmic (GPD1, P21695); Phosphatidate phosphatase LPIN1 (LPIN1, Q14693)

## Metabolites
Arachidonyl-CoA; Coenzyme A; DG(18:0/16:0/0:0); Dihydroxyacetone phosphate; Glycerol 3-phosphate; Hydrogen Ion; LPA(18:0/0:0); NAD; NADH; PA(18:0/16:0); Palmityl-CoA; Phosphate; Stearoyl-CoA; TG(18:0/16:0/20:4(5Z,8Z,11Z,14Z)); Water

## References
PMID 18238778, PMID 21873652, PMID 16214399, PMID 8944226, PMID 24549054, PMID 7772607, PMID 14702039, PMID 17974005

Pathway: De Novo Triacylglycerol Biosynthesis TG(18:0/16:0/20:4(5Z,8Z,11Z,14Z)) (SMP0018300, PW019175)